One subsystem of AGORA2 Pseudomonas mendocina DLHK, a genome-scale metabolic model of Pseudomonas mendocina DLHK, version 2.01: 4 reactions and 2 genes.
Reactions are grouped by the subsystem they have in other AGORA2 strains.

1. 2,5-dioxopentanoate:NADP+ 5-oxidoreductase, EC 1.2.1.3, 1.2.1.26
   2,5-Dioxopentanoate + H2O + NADP+ <-> 2-Oxoglutarate + 2 H+ + NADPH  (cytoplasm)
   Genes: A471_RS06685

2. arabinose-5-phosphate isomerase, EC 5.3.1.13
   D-ribulose 5-phosphate(2-) <-> D-Arabinose 5-phosphate  (cytoplasm)
   Genes: A471_RS08425

3. L-arabinose isomerase, EC 5.3.1.4
   L-arabinose <-> L-Ribulose  (cytoplasm)

4. L-ribulose-phosphate 4-epimerase, EC 5.1.3.4
   L-Ribulose 5-phosphate <-> D-xylulose 5-phosphate(2-)  (cytoplasm)

Subsystem: Pentose and glucuronate interconversions